Transport reactions in Homo sapiens (part 10 of 21)
Subsystem of blankName (saracardoso/Metabolic_Models), a genome-scale metabolic model of Homo sapiens. It holds 4034 reactions and 586 genes.

1528. MAR00340
   cerotic acid [extracellular] → cerotic acid [cytosol]
   Genes: SLC27A6 or FABP3 or SLC27A1 or CD36 or SLC27A3 or FABP2 or FABP1 or FABP7 or FABP5 or SLC27A4 or FABP6 or FABP4 or FABP12 or FABP9

1529. MAR00343
   ATP [cytosol] + cerotic acid [cytosol] + H2O [cytosol] → ADP [cytosol] + cerotic acid [extracellular] + H+ [cytosol] + Pi [cytosol]
   Genes: ABCA1 Closed in the default model.

1530. MAR00322
   cis-cetoleic acid [extracellular] → cis-cetoleic acid [cytosol]
   Genes: SLC27A6 or FABP3 or SLC27A1 or CD36 or SLC27A3 or FABP2 or FABP1 or FABP7 or FABP5 or SLC27A4 or FABP6 or FABP4 or FABP12 or FABP9 Closed in the default model.

1531. MAR00325
   ATP [cytosol] + cis-cetoleic acid [cytosol] + H2O [cytosol] → ADP [cytosol] + cis-cetoleic acid [extracellular] + H+ [cytosol] + Pi [cytosol]
   Genes: ABCA1

1532. MAR00318
   cis-erucic acid [extracellular] → cis-erucic acid [cytosol]
   Genes: SLC27A6 or FABP3 or SLC27A1 or CD36 or SLC27A3 or FABP2 or FABP1 or FABP7 or FABP5 or SLC27A4 or FABP6 or FABP4 or FABP12 or FABP9

1533. MAR00321
   ATP [cytosol] + cis-erucic acid [cytosol] + H2O [cytosol] → ADP [cytosol] + cis-erucic acid [extracellular] + H+ [cytosol] + Pi [cytosol]
   Genes: ABCA1 Closed in the default model.

1534. MAR00292
   cis-gondoic acid [extracellular] → cis-gondoic acid [cytosol]
   Genes: SLC27A6 or FABP3 or SLC27A1 or CD36 or SLC27A3 or FABP2 or FABP1 or FABP7 or FABP5 or SLC27A4 or FABP6 or FABP4 or FABP12 or FABP9

1535. MAR00295
   ATP [cytosol] + cis-gondoic acid [cytosol] + H2O [cytosol] → ADP [cytosol] + cis-gondoic acid [extracellular] + H+ [cytosol] + Pi [cytosol]
   Genes: ABCA1 Closed in the default model.

1536. Transport of 11-Cis-Eicosenoate, Active
   ATP [cytosol] + cis-gondoic acid [extracellular] + H2O [cytosol] → ADP [cytosol] + cis-gondoic acid [cytosol] + H+ [cytosol] + Pi [cytosol]
   Genes: SLC27A5 or SLC27A6 or SLC27A1 or SLC27A2 or SLC27A3 or SLC27A4
   Evidence: PMID 16868315, 17901542, 16357361, 17495600 Closed in the default model.

1537. MAR00258
   cis-vaccenic acid [extracellular] → cis-vaccenic acid [cytosol]
   Genes: SLC27A6 or FABP3 or SLC27A1 or CD36 or SLC27A3 or FABP2 or FABP1 or FABP7 or FABP5 or SLC27A4 or FABP6 or FABP4 or FABP12 or FABP9 Closed in the default model.

1538. MAR00261
   ATP [cytosol] + cis-vaccenic acid [cytosol] + H2O [cytosol] → ADP [cytosol] + cis-vaccenic acid [extracellular] + H+ [cytosol] + Pi [cytosol]
   Genes: ABCA1

1539. MAR00376
   DHA [extracellular] → DHA [cytosol]
   Genes: SLC27A6 or FABP3 or SLC27A1 or CD36 or SLC27A3 or FABP2 or FABP1 or FABP7 or FABP5 or SLC27A4 or FABP6 or FABP4 or FABP12 or FABP9 Closed in the default model.

1540. MAR00379
   ATP [cytosol] + DHA [cytosol] + H2O [cytosol] → ADP [cytosol] + DHA [extracellular] + H+ [cytosol] + Pi [cytosol]
   Genes: ABCA1

1541. MAR08945, EC 6.2.1.-
   DHA [extracellular] + Na+ [extracellular] → DHA [cytosol] + Na+ [cytosol]
   Genes: SLC27A6 or SLC27A1 or SLC27A3 or SLC27A4 Closed in the default model.

1542. MAR00364
   DPA [extracellular] → DPA [cytosol]
   Genes: SLC27A6 or FABP3 or SLC27A1 or CD36 or SLC27A3 or FABP2 or FABP1 or FABP7 or FABP5 or SLC27A4 or FABP6 or FABP4 or FABP12 or FABP9

1543. MAR00367
   ATP [cytosol] + DPA [cytosol] + H2O [cytosol] → ADP [cytosol] + DPA [extracellular] + H+ [cytosol] + Pi [cytosol]
   Genes: ABCA1 Closed in the default model.

1544. MAR00282
   eicosanoate [extracellular] → eicosanoate [cytosol]
   Genes: SLC27A6 or FABP3 or SLC27A1 or CD36 or SLC27A3 or FABP2 or FABP1 or FABP7 or FABP5 or SLC27A4 or FABP6 or FABP4 or FABP12 or FABP9 Closed in the default model.

1545. MAR00287
   ATP [cytosol] + eicosanoate [cytosol] + H2O [cytosol] → ADP [cytosol] + eicosanoate [extracellular] + H+ [cytosol] + Pi [cytosol]
   Genes: ABCA1 Closed in the default model.

1546. MAR08942, EC 6.2.1.-
   eicosanoate [extracellular] + Na+ [extracellular] → eicosanoate [cytosol] + Na+ [cytosol]
   Genes: SLC27A6 or SLC27A1 or SLC27A3 or SLC27A4 Closed in the default model.

1547. Uptake of Arachidate
   ATP [cytosol] + CoA [cytosol] + eicosanoate [extracellular] → AMP [cytosol] + eicosanoyl-CoA [cytosol] + PPi [cytosol]
   Evidence: PMID 10518211, 20086080, 12856180, 26635907

1548. Fatty Acid Intracellular Transport
   eicosanoyl-CoA [cytosol] ⇌ eicosanoyl-CoA [peroxisome]

1549. MAR00266
   elaidate [extracellular] → elaidate [cytosol]
   Genes: SLC27A6 or FABP3 or SLC27A1 or CD36 or SLC27A3 or FABP2 or FABP1 or FABP7 or FABP5 or SLC27A4 or FABP6 or FABP4 or FABP12 or FABP9
   Evidence: PMID 12856180, 12883891, 11023036, 1554704, 18021224, 4553030, 793184, 8725559, 8781017, 12739169 Closed in the default model.

1550. MAR00269
   ATP [cytosol] + elaidate [cytosol] + H2O [cytosol] → ADP [cytosol] + elaidate [extracellular] + H+ [cytosol] + Pi [cytosol]
   Genes: ABCA1
   Evidence: PMID 16858612

1551. MAR00360
   EPA [extracellular] → EPA [cytosol]
   Genes: SLC27A6 or FABP3 or SLC27A1 or CD36 or SLC27A3 or FABP2 or FABP1 or FABP7 or FABP5 or SLC27A4 or FABP6 or FABP4 or FABP12 or FABP9

1552. MAR00363
   ATP [cytosol] + EPA [cytosol] + H2O [cytosol] → ADP [cytosol] + EPA [extracellular] + H+ [cytosol] + Pi [cytosol]
   Genes: ABCA1 Closed in the default model.

1553. MAR02575
   EPA [cytosol] ⇌ EPA [peroxisome]

1554. MAR02564
   EPA [cytosol] ⇌ EPA [nucleus]

1555. MAR02585, EC 1.14.99.1
   EPA + H+ + NADPH + O2 → (18R)-HEPE + H2O + NADP+  (cytosol)
   Genes: PTGS2 or PTGS1

1556. Transport (ATP-Dependent) into Extracellular Space, EC 3.6.3.44
   (18R)-HEPE [cytosol] + ATP [cytosol] + H2O [cytosol] → ADP [cytosol] + H+ [cytosol] + Pi [cytosol] + (18R)-HEPE [extracellular]
   Genes: ABCC1 or ABCC4
   Evidence: PMID 18353444, 23945567

1557. MAR02569
   EPA [cytosol] ⇌ EPA [endoplasmic reticulum]

1558. MAR00308
   henicosanoic acid [extracellular] → henicosanoic acid [cytosol]
   Genes: SLC27A6 or FABP3 or SLC27A1 or CD36 or SLC27A3 or FABP2 or FABP1 or FABP7 or FABP5 or SLC27A4 or FABP6 or FABP4 or FABP12 or FABP9

1559. MAR00311
   ATP [cytosol] + H2O [cytosol] + henicosanoic acid [cytosol] → ADP [cytosol] + H+ [cytosol] + henicosanoic acid [extracellular] + Pi [cytosol]
   Genes: ABCA1 Closed in the default model.

1560. MAR00187
   lauric acid [extracellular] → lauric acid [cytosol]
   Genes: SLC27A6 or FABP3 or SLC27A1 or CD36 or SLC27A3 or FABP2 or FABP1 or FABP7 or FABP5 or SLC27A4 or FABP6 or FABP4 or FABP12 or FABP9
   Evidence: PMID 12856180, 12883891, 11023036, 1554704, 18021224, 4553030, 793184, 8725559, 8781017, 12739169 Closed in the default model.

1561. MAR00190
   ATP [cytosol] + H2O [cytosol] + lauric acid [cytosol] → ADP [cytosol] + H+ [cytosol] + lauric acid [extracellular] + Pi [cytosol]
   Genes: CA12 or CA2 or CA9 or CA14 or CA6 or CA1 or NAE1 or CA3 or ABCA1 or AP1G1 or CA4 or CA7 or CA5B or CA5A or CA8 or CA13
   Evidence: PMID 16858612

1562. MAR00330
   lignocerate [extracellular] → lignocerate [cytosol]
   Genes: SLC27A6 or FABP3 or SLC27A1 or CD36 or SLC27A3 or FABP2 or FABP1 or FABP7 or FABP5 or SLC27A4 or FABP6 or FABP4 or FABP12 or FABP9
   Evidence: PMID 12856180, 12883891, 11023036, 1554704, 18021224, 4553030, 793184, 8725559, 8781017, 12739169 Closed in the default model.

1563. MAR00335
   ATP [cytosol] + H2O [cytosol] + lignocerate [cytosol] → ADP [cytosol] + H+ [cytosol] + lignocerate [extracellular] + Pi [cytosol]
   Genes: ABCA1
   Evidence: PMID 16858612 Closed in the default model.

1564. MAR08946, EC 6.2.1.-
   lignocerate [extracellular] + Na+ [extracellular] → lignocerate [cytosol] + Na+ [cytosol]
   Genes: SLC27A6 or SLC27A1 or SLC27A3 or SLC27A4 Closed in the default model.

1565. Lignocerate Transport by FATP
   ATP [cytosol] + CoA [cytosol] + lignocerate [extracellular] → AMP [cytosol] + PPi [cytosol] + tetracosanoyl-CoA [cytosol]
   Genes: SLC27A1 or SLC27A2

1566. MAR03019
   tetracosanoyl-CoA [cytosol] ⇌ tetracosanoyl-CoA [peroxisome]
   Genes: ABCD1

1567. Transport of Lignocericyl Coenzyme A from Cytosol to Peroxisome.
   ATP [cytosol] + H2O [cytosol] + tetracosanoyl-CoA [cytosol] → ADP [cytosol] + H+ [cytosol] + Pi [cytosol] + tetracosanoyl-CoA [peroxisome]
   Genes: ABCD1 and ABCD2
   Evidence: PMID 17039367, 11248239, 18854420 Closed in the default model.

1568. MAR00396
   linoleate [extracellular] → linoleate [cytosol]
   Genes: SLC27A6 or FABP3 or SLC27A1 or CD36 or SLC27A3 or FABP2 or FABP1 or FABP7 or FABP5 or SLC27A4 or FABP6 or FABP4 or FABP12 or FABP9
   Evidence: PMID 12883891, 12856180, 11023036, 1554704, 18021224, 4553030, 793184, 8725559, 8781017, 12739169 Closed in the default model.

1569. MAR00399
   ATP [cytosol] + H2O [cytosol] + linoleate [cytosol] → ADP [cytosol] + H+ [cytosol] + linoleate [extracellular] + Pi [cytosol]
   Genes: ABCA1
   Evidence: PMID 16858612

1570. Uptake of Linoleic Acid
   ATP [cytosol] + CoA [cytosol] + linoleate [extracellular] → AMP [cytosol] + linoleoyl-CoA [cytosol] + PPi [cytosol]
   Genes: SLC27A4
   Evidence: PMID 10518211, 20086080, 12856180, 26635907 Closed in the default model.

1571. MAR03013
   ATP [cytosol] + H2O [cytosol] + linoleoyl-CoA [cytosol] → ADP [cytosol] + H+ [cytosol] + linoleoyl-CoA [peroxisome] + Pi [cytosol]
   Genes: IDH3G or PDZD4 or ABCD1 or SLC6A8 or PNCK or DUSP9 or SSR4 or SRPK3 or BCAP31 or PLXNB3 or L1CAM
   Evidence: PMID 18619829

1572. Transport Reaction, EC 2.3.1.15
   linoleoyl-CoA [cytosol] ⇌ linoleoyl-CoA [endoplasmic reticulum]
   Evidence: PMID 17466261

1573. MAR00236
   margaric acid [extracellular] → margaric acid [cytosol]
   Genes: SLC27A6 or FABP3 or SLC27A1 or CD36 or SLC27A3 or FABP2 or FABP1 or FABP7 or FABP5 or SLC27A4 or FABP6 or FABP4 or FABP12 or FABP9

1574. MAR00239
   ATP [cytosol] + H2O [cytosol] + margaric acid [cytosol] → ADP [cytosol] + H+ [cytosol] + margaric acid [extracellular] + Pi [cytosol]
   Genes: ABCA1 Closed in the default model.

1575. MAR00304
   mead acid [extracellular] → mead acid [cytosol]
   Genes: SLC27A6 or FABP3 or SLC27A1 or CD36 or SLC27A3 or FABP2 or FABP1 or FABP7 or FABP5 or SLC27A4 or FABP6 or FABP4 or FABP12 or FABP9

1576. MAR00307
   ATP [cytosol] + H2O [cytosol] + mead acid [cytosol] → ADP [cytosol] + H+ [cytosol] + mead acid [extracellular] + Pi [cytosol]
   Genes: ABCA1 Closed in the default model.

1577. MAR00195
   myristic acid [extracellular] → myristic acid [cytosol]
   Genes: SLC27A6 or FABP3 or SLC27A1 or CD36 or SLC27A3 or FABP2 or FABP1 or FABP7 or FABP5 or SLC27A4 or FABP6 or FABP4 or FABP12 or FABP9
   Evidence: PMID 12856180, 12883891, 11023036, 1554704, 18021224, 4553030, 793184, 8725559, 8781017, 12739169 Closed in the default model.

1578. MAR00198
   ATP [cytosol] + H2O [cytosol] + myristic acid [cytosol] → ADP [cytosol] + H+ [cytosol] + myristic acid [extracellular] + Pi [cytosol]
   Genes: ABCA1
   Evidence: PMID 16858612

1579. Uptake of Hexadecanoate
   ATP [cytosol] + CoA [cytosol] + myristic acid [extracellular] → AMP [cytosol] + myristoyl-CoA [cytosol] + PPi [cytosol]
   Evidence: PMID 10518211, 20086080, 12856180, 26635907 Closed in the default model.

1580. MAR00017
   SMCFA-blood-pool → 0.125 butyrate + 0.125 decanoic acid + 0.125 heptylic acid + 0.125 hexanoic acid + 0.125 nonanoic acid + 0.125 octanoic acid + 0.125 undecylic acid + 0.125 valeric acid  (extracellular) Closed in the default model.

1581. MAR00179
   decanoic acid [extracellular] ⇌ decanoic acid [cytosol]
   Genes: SLC27A6 or FABP3 or SLC27A1 or CD36 or SLC27A3 or FABP2 or FABP1 or FABP7 or FABP5 or SLC27A4 or FABP6 or FABP4 or FABP12 or FABP9
   Evidence: PMID 12856180, 12883891, 11023036, 1554704, 18021224, 4553030, 793184, 8725559, 8781017, 12739169

1582. ATP-Binding Cassette (ABC) Tcdb:3.A.1.211.1, EC 1.3.1.27
   ATP [cytosol] + decanoic acid [cytosol] + H2O [cytosol] → ADP [cytosol] + decanoic acid [extracellular] + H+ [cytosol] + Pi [cytosol]
   Genes: ABCA1
   Evidence: PMID 16858612 Closed in the default model.

1583. MAR00170
   heptylic acid [extracellular] → heptylic acid [cytosol]
   Genes: SLC27A6 or FABP3 or SLC27A1 or CD36 or SLC27A3 or FABP2 or FABP1 or FABP7 or FABP5 or SLC27A4 or FABP6 or FABP4 or FABP12 or FABP9 Closed in the default model.

1584. MAR00167
   hexanoic acid [extracellular] ⇌ hexanoic acid [cytosol]
   Genes: SLC27A6 or FABP3 or SLC27A1 or CD36 or SLC27A3 or FABP2 or FABP1 or FABP7 or FABP5 or SLC27A4 or FABP6 or FABP4 or FABP12 or FABP9

1585. MAR00176
   nonanoic acid [extracellular] → nonanoic acid [cytosol]
   Genes: SLC27A6 or FABP3 or SLC27A1 or CD36 or SLC27A3 or FABP2 or FABP1 or FABP7 or FABP5 or SLC27A4 or FABP6 or FABP4 or FABP12 or FABP9 Closed in the default model.

1586. MAR00173
   octanoic acid [extracellular] ⇌ octanoic acid [cytosol]
   Genes: SLC27A6 or FABP3 or SLC27A1 or CD36 or SLC27A3 or FABP2 or FABP1 or FABP7 or FABP5 or SLC27A4 or FABP6 or FABP4 or FABP12 or FABP9

1587. MAR00183
   undecylic acid [extracellular] → undecylic acid [cytosol]
   Genes: SLC27A6 or FABP3 or SLC27A1 or CD36 or SLC27A3 or FABP2 or FABP1 or FABP7 or FABP5 or SLC27A4 or FABP6 or FABP4 or FABP12 or FABP9 Closed in the default model.

1588. MAR00164
   valeric acid [extracellular] ⇌ valeric acid [cytosol]
   Genes: SLC27A6 or FABP3 or SLC27A1 or CD36 or SLC27A3 or FABP2 or FABP1 or FABP7 or FABP5 or SLC27A4 or FABP6 or FABP4 or FABP12 or FABP9

1589. MAR00440
   phytanic acid [extracellular] → phytanic acid [cytosol]

1590. MAR03478
   phytanic acid [cytosol] → phytanic acid [peroxisome] Closed in the default model.

1591. MAR00470
   ATP [cytosol] + bile-PC pool [cytosol] + H2O [cytosol] → ADP [cytosol] + bile-PC pool [extracellular] + H+ [cytosol] + Pi [cytosol]
   Genes: ABCB4
   Evidence: PMID 12663868, 16622704, 17404808

1592. MAR00770
   glucosylceramide pool [cytosol] ⇌ glucosylceramide pool [extracellular]
   Genes: GLTP

1593. Endocytosis of Glucosylceramide
   ATP [Golgi apparatus] + glucosylceramide pool [extracellular] + H2O [Golgi apparatus] → ADP [Golgi apparatus] + glucosylceramide pool [Golgi apparatus] + H+ [Golgi apparatus] + Pi [Golgi apparatus] Closed in the default model.

1594. MAR08146
   glucosylceramide pool [cytosol] ⇌ glucosylceramide pool [Golgi apparatus]
   Genes: CERT1

1595. Vesicle Transport of Glucosylceramide from Golgi to Extracellular
   glucosylceramide pool [Golgi apparatus] → glucosylceramide pool [extracellular]

1596. Endocytosis of Glucosylceramide
   ATP [lysosome] + glucosylceramide pool [extracellular] + H2O [lysosome] → ADP [lysosome] + glucosylceramide pool [lysosome] + H+ [lysosome] + Pi [lysosome] Closed in the default model.

1597. MAR00769
   glucosylceramide pool [cytosol] ⇌ glucosylceramide pool [lysosome]

1598. MAR00782
   sphingosine-1-phosphate [cytosol] ⇌ sphingosine-1-phosphate [extracellular]

1599. MAR03858
   D-lactate [extracellular] + H+ [extracellular] → D-lactate [cytosol] + H+ [cytosol]
   Genes: SLC16A8 or SLC16A6 or SLC16A7 or SLC16A3 or SLC16A1 or SLC16A4 or SLC16A5

1600. MAR08513
   D-lactate [cytosol] + H+ [cytosol] ⇌ D-lactate [mitochondria] + H+ [mitochondria]
   Genes: SLC16A1

1601. MAR03959
   O2- [cytosol] ⇌ O2- [extracellular]

1602. MAR03964
   ATP + H2O → ADP + H+ + Pi  (cytosol) Closed in the default model.

1603. MAR04062
   pyridoxal [cytosol] ⇌ pyridoxal [extracellular]
   Evidence: PMID 14977409, 4469603

1604. MAR04063
   pyridoxal-phosphate [cytosol] ⇌ pyridoxal-phosphate [extracellular]
   Evidence: PMID 14977409

1605. MAR04249
   xanthurenate [cytosol] ⇌ xanthurenate [extracellular]
   Evidence: PMID 18124509, 6027578

1606. MAR04432
   methylimidazoleacetic acid [cytosol] ⇌ methylimidazoleacetic acid [extracellular]

1607. MAR04847
   adenine [cytosol] → adenine [extracellular]
   Genes: SLC29A2
   Evidence: PMID 12838422, 168203, 3728675, 8438778, 12006583, 14747464, 16595656, 17187757, 17279066, 6778226, 7479738, 7419607, 1260500 Closed in the default model.

1608. MAR04848
   hypoxanthine [cytosol] ⇌ hypoxanthine [extracellular]
   Genes: SLC29A2
   Evidence: PMID 12838422, 168203, 3728675, 8438778, 12006583, 14747464, 16595656, 17187757, 17279066, 6778226, 7479738, 7419607, 1260500

1609. MAR04873
   NH3 [cytosol] ⇌ NH3 [extracellular]
   Genes: RHAG
   Evidence: PMID 3888072

1610. MAR04882
   uracil [cytosol] ⇌ uracil [extracellular]
   Genes: SLC29A2
   Evidence: PMID 12838422, 168203, 3728675, 8438778, 12006583, 14747464, 16595656, 17187757, 17279066, 6778226, 7479738, 7419607, 1260500

1611. MAR04885
   H2O [cytosol] → H2O [extracellular]
   Genes: AQP6 or SLC5A1 or AQP8 or AQP10 or AQP5 or AQP7 or AQP3 or AQP2 or AQP4 or AQP1 or AQP7B
   Evidence: PMID 3888072, 4684694 Closed in the default model.

1612. MAR04896
   O2 [cytosol] ⇌ O2 [extracellular]

1613. MAR04910
   3 Na+ [extracellular] + Pi [extracellular] → 3 Na+ [cytosol] + Pi [cytosol]
   Genes: SLC17A2 or SLC17A3 or SLC17A1 or SLC34A1 or SLC17A4 or SLC34A2
   Evidence: PMID 12750889, 12759754, 12806205, 12811560 Closed in the default model.

1614. MAR04911
   3 Na+ [extracellular] + 2 Pi [extracellular] → 3 Na+ [cytosol] + 2 Pi [cytosol]
   Genes: SLC20A1 or SLC20A2 Closed in the default model.

1615. MAR04912
   2 Na+ [extracellular] + Pi [extracellular] → 2 Na+ [cytosol] + Pi [cytosol]
   Genes: SLC20A1 or SLC20A2 or SLC34A3 Closed in the default model.

1616. MAR04919
   CO2 [cytosol] ⇌ CO2 [extracellular]
   Evidence: PMID 3888072, 911815

1617. MAR04938
   3 Na+ [extracellular] + succinate [extracellular] → 3 Na+ [cytosol] + succinate [cytosol]
   Genes: SLC13A3
   Evidence: PMID 12739168, 12915942 Closed in the default model.

1618. MAR04939
   2 Na+ [extracellular] + succinate [extracellular] → 2 Na+ [cytosol] + succinate [cytosol]
   Genes: SLC13A2 Closed in the default model.

1619. MAR04947
   UTP [cytosol] → UTP [extracellular]
   Evidence: PMID 179827, 9305892 Closed in the default model.

1620. MAR04948
   acetaldehyde [cytosol] ⇌ acetaldehyde [extracellular]

1621. MAR04949
   urea [cytosol] ⇌ urea [extracellular]
   Genes: AQP9 or SLC14A2 or SLC14A1
   Evidence: PMID 10505683, 10747366, 11546670, 12571750, 12856182, 8514890, 9124577

1622. MAR04969
   nicotinamide [cytosol] ⇌ nicotinamide [extracellular]
   Evidence: PMID 17928533

1623. MAR04980
   thymine [cytosol] ⇌ thymine [extracellular]
   Genes: SLC29A2
   Evidence: PMID 12838422, 168203, 3728675, 8438778, 12006583, 14747464, 16595656, 17187757, 17279066, 6778226, 7479738, 7419607, 1260500

1624. MAR04985
   guanine [cytosol] → guanine [extracellular]
   Genes: SLC29A2
   Evidence: PMID 12838422, 168203, 3728675, 8438778, 12006583, 14747464, 16595656, 17187757, 17279066, 6778226, 7479738, 7419607, 1260500 Closed in the default model.

1625. MAR04990
   H2S [cytosol] ⇌ H2S [extracellular]

1626. MAR04993
   pyridoxine [cytosol] ⇌ pyridoxine [extracellular]
   Evidence: PMID 14977409

1627. MAR04994
   spermidine [cytosol] ⇌ spermidine [extracellular]
   Genes: SLC22A1
   Evidence: PMID 1526979

1628. MAR04996
   glucosamine [extracellular] → glucosamine [cytosol]
   Genes: SLC2A1 or SLC2A2 or SLC2A4
   Evidence: PMID 12750891

1629. MAR05000
   ethanol [cytosol] ⇌ ethanol [extracellular]

1630. MAR05002
   ribitol [cytosol] ⇌ ribitol [extracellular]
   Evidence: PMID 15234337

1631. MAR05005
   bilirubin [extracellular] + Na+ [extracellular] → bilirubin [cytosol] + Na+ [cytosol]
   Genes: CP
   Evidence: PMID 11023036, 1554704, 18021224, 4553030, 8725559 Closed in the default model.

1632. MAR05009
   NO [cytosol] ⇌ NO [extracellular]

1633. MAR05010
   pyridoxamine [cytosol] ⇌ pyridoxamine [extracellular]
   Evidence: PMID 14977409

1634. MAR05011
   methylglyoxal [cytosol] ⇌ methylglyoxal [extracellular]

1635. MAR05020
   D-3-amino-isobutanoate [cytosol] → D-3-amino-isobutanoate [extracellular]

1636. MAR05023
   NH4+ [cytosol] → NH4+ [extracellular]
   Genes: RHAG Closed in the default model.

1637. MAR05198
   albumin [cytosol] → albumin [extracellular]
   Evidence: PMID 15843442, 2396980, 3578517, 9160046 Closed in the default model.

1638. MAR05197
   albumin [extracellular] → albumin [lysosome]
   Evidence: PMID 15843442, 2396980, 3578517, 9160046 Closed in the default model.

1639. MAR05200
   antichymotrypsin [cytosol] → antichymotrypsin [extracellular] Closed in the default model.

1640. MAR05199
   antichymotrypsin [extracellular] → antichymotrypsin [lysosome] Closed in the default model.

1641. MAR05202
   antitrypsin [cytosol] → antitrypsin [extracellular]
   Evidence: PMID 12023832, 15843442, 2396980, 3578517, 7544533, 9160046 Closed in the default model.

1642. MAR05201
   antitrypsin [extracellular] → antitrypsin [lysosome]
   Evidence: PMID 12023832, 15843442, 2396980, 3578517, 7544533, 9160046 Closed in the default model.

1643. MAR05206
   apoA1 [cytosol] → apoA1 [extracellular]
   Evidence: PMID 15976321, 16680030 Closed in the default model.

1644. MAR05204
   apoA1 [extracellular] → apoA1 [lysosome]
   Evidence: PMID 12006608 Closed in the default model.

1645. MAR05213
   fibrinogen [cytosol] → fibrinogen [extracellular]
   Evidence: PMID 10766195, 11460506, 18676163, 2695254 Closed in the default model.

1646. MAR05212
   fibrinogen [extracellular] → fibrinogen [lysosome]
   Evidence: PMID 10766195, 11460506, 18676163, 2695254 Closed in the default model.

1647. MAR05215
   haptoglobin [cytosol] → haptoglobin [extracellular] Closed in the default model.

1648. MAR05214
   haptoglobin [extracellular] → haptoglobin [lysosome] Closed in the default model.

1649. MAR05216
   plasminogen [cytosol] → plasminogen [extracellular] Closed in the default model.

1650. MAR05217
   plasminogen [extracellular] → plasminogen [lysosome] Closed in the default model.

1651. MAR05219
   prothrombin [cytosol] → prothrombin [extracellular] Closed in the default model.

1652. MAR05218
   prothrombin [extracellular] → prothrombin [lysosome] Closed in the default model.

1653. MAR05221
   MAM00186c [cytosol] ⇌ MAM00186s [extracellular]

1654. MAR05220
   MAM00186s [extracellular] → MAM00186l [lysosome] Closed in the default model.

1655. MAR05231
   LPL [cytosol] → LPL [extracellular] Closed in the default model.

1656. MAR05232
   HDL remnant [extracellular] → HDL remnant [lysosome] Closed in the default model.

1657. MAR05236
   HDL [endoplasmic reticulum] → HDL [extracellular] Closed in the default model.

1658. MAR05237
   LDL remnant [extracellular] → LDL remnant [lysosome]

1659. MAR05240
   LDL [endoplasmic reticulum] → LDL [extracellular] Closed in the default model.

1660. MAR05246
   chylomicron remnant [extracellular] → chylomicron remnant [lysosome]
   Genes: LDLR

1661. MAR05295, EC 3.6.3.9
   ATP [cytosol] + H2O [cytosol] + K+ [extracellular] + Na+ [cytosol] → ADP [cytosol] + H+ [cytosol] + K+ [cytosol] + Na+ [extracellular] + Pi [cytosol]
   Genes: (ATP1B4 and FXYD2 and ATP1A1) or (ATP1A2 and ATP1B2 and FXYD2) or (ATP1A2 and ATP1B3 and FXYD2) or (ATP1B4 and ATP1A3 and FXYD2) or (ATP1A3 and FXYD2 and ATP1B1) or (ATP1A3 and ATP1B2 and FXYD2) or (ATP1B3 and ATP1A3 and FXYD2) or (ATP1B4 and ATP1A4 and FXYD2) or (ATP1A4 and FXYD2 and ATP1B1) or (ATP1B2 and ATP1A4 and FXYD2) or (ATP1B3 and ATP1A4 and FXYD2) or (FXYD2 and ATP1B1 and ATP1A1) or (ATP1B2 and FXYD2 and ATP1A1) or (ATP1B3 and FXYD2 and ATP1A1) or (ATP1A2 and ATP1B4 and FXYD2) or (ATP1A2 and FXYD2 and ATP1B1)
   Evidence: PMID 2835623, 6258180

1662. MAR05296
   methanol [cytosol] ⇌ methanol [extracellular]

1663. MAR05303
   ATP [cytosol] ⇌ ATP [extracellular]
   Evidence: PMID 10913128, 11147574, 11557556, 12269403, 14613890, 15210701, 15958381, 17124168, 179827, 18697206, 3031070, 3244197, 9305892

1664. MAR05413
   H+ [extracellular] + Pi [extracellular] → H+ [cytosol] + Pi [cytosol]
   Genes: SLC20A1 or SLC20A2 Closed in the default model.

1665. MAR05429
   ATP [cytosol] + H2O [cytosol] + 2 K+ [extracellular] + 3 Na+ [cytosol] → ADP [cytosol] + H+ [cytosol] + 2 K+ [cytosol] + 3 Na+ [extracellular] + Pi [cytosol]
   Genes: (ATP1B4 and FXYD2 and ATP1A1) or (ATP1A2 and ATP1B2 and FXYD2) or (ATP1A2 and ATP1B3 and FXYD2) or (ATP1B4 and ATP1A3 and FXYD2) or (ATP1A3 and FXYD2 and ATP1B1) or (ATP1A3 and ATP1B2 and FXYD2) or (ATP1B3 and ATP1A3 and FXYD2) or (ATP1B4 and ATP1A4 and FXYD2) or (ATP1A4 and FXYD2 and ATP1B1) or (ATP1B2 and ATP1A4 and FXYD2) or (ATP1B3 and ATP1A4 and FXYD2) or (FXYD2 and ATP1B1 and ATP1A1) or (ATP1B2 and FXYD2 and ATP1A1) or (ATP1B3 and FXYD2 and ATP1A1) or (ATP1A2 and ATP1B4 and FXYD2) or (ATP1A2 and FXYD2 and ATP1B1)

1666. MAR05430
   H+ [cytosol] + Na+ [extracellular] → H+ [extracellular] + Na+ [cytosol]
   Genes: SLC9A3 or SLC9A1 or SLC9A2 or SLC9A5 or SLC9A4 or SLC9A9 Closed in the default model.

1667. MAR05433
   K+ [cytosol] → K+ [extracellular]
   Genes: (ABCC8 and KCNJ8) or (ABCC9 and KCNJ8) or (ABCC8 and KCNJ11) or (ABCC9 and KCNJ11) Closed in the default model.

1668. MAR05435
   2 Na+ [extracellular] + taurolithocholate [extracellular] → 2 Na+ [cytosol] + taurolithocholate [cytosol]
   Genes: SLC10A1 or SLC10A2
   Evidence: PMID 11076396, 11819755, 17404808, 6384004 Closed in the default model.

1669. MAR05436
   glycolithocholate [extracellular] + 2 Na+ [extracellular] → glycolithocholate [cytosol] + 2 Na+ [cytosol]
   Genes: SLC10A1 or SLC10A2
   Evidence: PMID 11076396, 11819755, 17404808, 6384004

1670. MAR05437
   2 Na+ [extracellular] + tauroursodeoxycholate [extracellular] → 2 Na+ [cytosol] + tauroursodeoxycholate [cytosol]
   Genes: SLC10A1 or SLC10A2
   Evidence: PMID 11076396, 11819755, 17404808, 6384004 Closed in the default model.

1671. MAR05438
   glycoursodeoxycholate [extracellular] + 2 Na+ [extracellular] → glycoursodeoxycholate [cytosol] + 2 Na+ [cytosol]
   Genes: SLC10A1 or SLC10A2
   Evidence: PMID 11076396, 11819755, 17404808, 6384004 Closed in the default model.

1672. MAR05440
   bilirubin [extracellular] → bilirubin [cytosol]
   Evidence: PMID 12883891, 12856180, 11023036, 1554704, 18021224, 4553030, 793184, 8725559, 8781017, 12739169 Closed in the default model.

1673. MAR05993
   citrate [extracellular] + H+ [extracellular] → citrate [cytosol] + H+ [cytosol] Closed in the default model.

1674. MAR05994
   citrate [extracellular] + Na+ [extracellular] → citrate [cytosol] + Na+ [cytosol]
   Genes: SLC13A2 or SLC13A5

1675. MAR05995
   citrate [extracellular] + 2 Na+ [extracellular] → citrate [cytosol] + 2 Na+ [cytosol]
   Genes: SLC13A2 Closed in the default model.

1676. MAR05996
   citrate [extracellular] + 3 Na+ [extracellular] → citrate [cytosol] + 3 Na+ [cytosol]
   Genes: SLC7A6 or SLC13A3
   Evidence: PMID 12739168, 12915942 Closed in the default model.

1677. MAR05997
   citrate [extracellular] + 4 Na+ [extracellular] → citrate [cytosol] + 4 Na+ [cytosol]
   Genes: SLC13A5
   Evidence: PMID 12915942 Closed in the default model.

1678. MAR06057
   Na+ [extracellular] + Pi [extracellular] → Na+ [cytosol] + Pi [cytosol]
   Genes: SLC17A1
   Evidence: PMID 12811560 Closed in the default model.

1679. MAR06247
   prostaglandin F2alpha [extracellular] → prostaglandin F2alpha [cytosol]
   Genes: SLC22A2 or SLC22A3 or SLCO2A1 or SLC22A1
   Evidence: PMID 12883891, 12856180, 11023036, 1554704, 18021224, 4553030, 793184, 8725559, 8781017, 12739169 Closed in the default model.

1680. MAR06252
   20-hydroxy-arachidonate [cytosol] → 20-hydroxy-arachidonate [extracellular]
   Evidence: PMID 12883891, 12856180, 11023036, 1554704, 18021224, 4553030, 793184, 8725559, 8781017, 12739169 Closed in the default model.

1681. MAR06266
   prostaglandin D2 [extracellular] → prostaglandin D2 [cytosol]
   Genes: SLCO2A1
   Evidence: PMID 12883891, 12856180, 11023036, 1554704, 18021224, 4553030, 793184, 8725559, 8781017, 12739169 Closed in the default model.

1682. MAR06406
   ATP [cytosol] + H2O [cytosol] + lipoic acid [extracellular] + 2 Na+ [extracellular] → ADP [cytosol] + H+ [cytosol] + lipoic acid [cytosol] + 2 Na+ [cytosol] + Pi [cytosol]
   Genes: SLC5A6
   Evidence: PMID 16415531

1683. MAR06424
   alpha-tocotrienol [cytosol] ⇌ alpha-tocotrienol [extracellular]

1684. MAR06439
   gamma-tocotrienol [extracellular] → gamma-tocotrienol [cytosol] Closed in the default model.

1685. MAR06440
   gamma-tocotrienol [cytosol] → gamma-tocotrienol [endoplasmic reticulum] Closed in the default model.

1686. MAR06462
   gamma-tocopherol [cytosol] ⇌ gamma-tocopherol [extracellular]

1687. MAR06474
   alpha-tocopherol [cytosol] ⇌ alpha-tocopherol [extracellular]
   Genes: NPC1L1 and SCARB1

1688. MAR06512
   FAD [cytosol] ⇌ FAD [extracellular]
   Genes: MTREX or PHPT1 or MTMR1 or PLPP1 or TRNT1 or MTMR2 or SGPP1 or MTMR6 or PLPP2 or PLPP3 or SGPP2
   Evidence: PMID 14977409, 17466261

1689. MAR06516
   hydrogen-cyanide [cytosol] ⇌ hydrogen-cyanide [extracellular]

1690. MAR06628
   retinol [extracellular] → retinol [cytosol]
   Genes: (RBP1 and STRA6 and RBP4) or (RBP2 and STRA6 and RBP4)

1691. MAR06629
   retinol [cytosol] ⇌ retinol [endoplasmic reticulum]

1692. MAR07109
   benzo[a]pyrene [extracellular] → benzo[a]pyrene [cytosol] Closed in the default model.

1693. MAR07111
   naphthalene [extracellular] → naphthalene [cytosol] Closed in the default model.

1694. MAR07113
   aflatoxin B1 [extracellular] → aflatoxin B1 [cytosol] Closed in the default model.

1695. MAR07115
   trichloroethene [extracellular] → trichloroethene [cytosol] Closed in the default model.

1696. MAR07117
   bromobenzene [extracellular] → bromobenzene [cytosol] Closed in the default model.

1697. MAR07119
   7,12-dimethylbenz[a]anthracene [extracellular] → 7,12-dimethylbenz[a]anthracene [cytosol] Closed in the default model.

1698. MAR07121
   4-(n-nitrosomethylamino)-1-(3-pyridyl)-1-butanone [extracellular] → 4-(n-nitrosomethylamino)-1-(3-pyridyl)-1-butanone [cytosol] Closed in the default model.

1699. MAR07123
   1-nitronaphthalene [extracellular] → 1-nitronaphthalene [cytosol] Closed in the default model.

1700. MAR07125
   1,1-dichloroethylene [extracellular] → 1,1-dichloroethylene [cytosol] Closed in the default model.

1701. MAR07127
   1,2-dibromoethane [extracellular] → 1,2-dibromoethane [cytosol] Closed in the default model.

1702. MAR07223
   heparan sulfate proteoglycan [Golgi apparatus] → heparan sulfate proteoglycan [extracellular]

1703. MAR07224
   heparan sulfate proteoglycan [extracellular] → heparan sulfate proteoglycan [lysosome]

1704. MAR07253
   xylitol [cytosol] ⇌ xylitol [extracellular]

1705. MAR07372
   keratan sulfate I [Golgi apparatus] → keratan sulfate I [extracellular] Closed in the default model.

1706. MAR07374
   keratan sulfate I [extracellular] → keratan sulfate I [lysosome]

1707. MAR07453
   keratan sulfate II (core 2-linked) [Golgi apparatus] → keratan sulfate II (core 2-linked) [extracellular]

1708. MAR07454
   keratan sulfate II (core 2-linked) [extracellular] → keratan sulfate II (core 2-linked) [lysosome]

1709. MAR07482
   keratan sulfate II (core 4-linked) [Golgi apparatus] → keratan sulfate II (core 4-linked) [extracellular]

1710. MAR07483
   keratan sulfate II (core 4-linked) [extracellular] → keratan sulfate II (core 4-linked) [lysosome]

1711. MAR07499
   chondroitin sulfate A (GalNAc4S-GlcA) proteoglycan [Golgi apparatus] → chondroitin sulfate A (GalNAc4S-GlcA) proteoglycan [extracellular]
   Genes: SLC29A2 Closed in the default model.

1712. MAR07500
   chondroitin sulfate A (GalNAc4S-GlcA) proteoglycan [extracellular] → chondroitin sulfate A (GalNAc4S-GlcA) proteoglycan [lysosome]

1713. MAR07511
   chondroitin sulfate B - dermatan sulfate (IdoA2S-GalNAc4S) proteoglycan [Golgi apparatus] → chondroitin sulfate B - dermatan sulfate (IdoA2S-GalNAc4S) proteoglycan [extracellular] Closed in the default model.

1714. MAR07512
   chondroitin sulfate B - dermatan sulfate (IdoA2S-GalNAc4S) proteoglycan [extracellular] → chondroitin sulfate B - dermatan sulfate (IdoA2S-GalNAc4S) proteoglycan [lysosome]

1715. MAR07523
   chondroitin sulfate C (GalNAc6S-GlcA) proteoglycan [Golgi apparatus] → chondroitin sulfate C (GalNAc6S-GlcA) proteoglycan [extracellular] Closed in the default model.

1716. MAR07524
   chondroitin sulfate C (GalNAc6S-GlcA) proteoglycan [extracellular] → chondroitin sulfate C (GalNAc6S-GlcA) proteoglycan [lysosome]

1717. MAR07539
   chondroitin sulfate D (GlcNAc6S-GlcA2S) proteoglycan [Golgi apparatus] → chondroitin sulfate D (GlcNAc6S-GlcA2S) proteoglycan [extracellular] Closed in the default model.

1718. MAR07540
   chondroitin sulfate D (GlcNAc6S-GlcA2S) proteoglycan [extracellular] → chondroitin sulfate D (GlcNAc6S-GlcA2S) proteoglycan [lysosome]

1719. MAR07555
   chondroitin sulfate E (GalNAc4,6diS-GlcA) proteoglycan [Golgi apparatus] → chondroitin sulfate E (GalNAc4,6diS-GlcA) proteoglycan [extracellular] Closed in the default model.

1720. MAR07556
   chondroitin sulfate E (GalNAc4,6diS-GlcA) proteoglycan [extracellular] → chondroitin sulfate E (GalNAc4,6diS-GlcA) proteoglycan [lysosome]

1721. MAR07579
   PA6 [Golgi apparatus] → PA6 [extracellular]

1722. MAR07581
   PA6 [extracellular] → PA6 [lysosome] Closed in the default model.

1723. MAR07583
   n2m2nmasn [Golgi apparatus] ⇌ n2m2nmasn [extracellular]

1724. MAR07584
   n2m2nmasn [extracellular] → n2m2nmasn [lysosome]

1725. MAR07608
   2-acetyl-1-alkyl-sn-glycero-3-phosphocholine [cytosol] ⇌ 2-acetyl-1-alkyl-sn-glycero-3-phosphocholine [extracellular]

1726. MAR07609
   1-organyl-2-lyso-sn-glycero-3-phosphocholine [cytosol] → 1-organyl-2-lyso-sn-glycero-3-phosphocholine [extracellular] Closed in the default model.

1727. MAR07634
   3 5-hydroxy-L-tryptophan [cytosol] + 2 ATP [cytosol] + 2 H2O [cytosol] → 3 5-hydroxy-L-tryptophan [extracellular] + 2 ADP [cytosol] + 2 H+ [cytosol] + 2 Pi [cytosol]
   Genes: SLC18A1 or SLC18A2

1728. MAR07635
   3 adrenaline [cytosol] + 2 ATP [cytosol] + 2 H2O [cytosol] → 2 ADP [cytosol] + 3 adrenaline [extracellular] + 2 H+ [cytosol] + 2 Pi [cytosol]
   Genes: SLC18A1 or SLC18A2

1729. MAR07679
   1-methylnicotinamide [cytosol] + ATP [cytosol] + H2O [cytosol] → 1-methylnicotinamide [extracellular] + ADP [cytosol] + H+ [cytosol] + Pi [cytosol] Closed in the default model.

1730. MAR09618
   1-methylnicotinamide [cytosol] ⇌ 1-methylnicotinamide [extracellular]
   Genes: SLC22A2 or SLC22A1

1731. MAR07680
   cys-gly [extracellular] + 2 H+ [extracellular] → cys-gly [cytosol] + 2 H+ [cytosol]
   Genes: SLC15A1 or SLC15A2 Closed in the default model.

1732. MAR07690
   PNP [cytosol] → PNP [extracellular] Closed in the default model.

1733. MAR07691
   ATP [cytosol] + cAMP [cytosol] + H2O [cytosol] → ADP [cytosol] + cAMP [extracellular] + H+ [cytosol] + Pi [cytosol]
   Genes: ABCC5 or ABCC11 or ABCC4

1734. MAR07692
   ATP [cytosol] + cGMP [cytosol] + H2O [cytosol] → ADP [cytosol] + cGMP [extracellular] + H+ [cytosol] + Pi [cytosol]
   Genes: ABCC5 or ABCC11 or ABCC4

1735. MAR07735
   heme [cytosol] → heme [extracellular]
   Genes: SLC46A1
   Evidence: PMID 17129779 Closed in the default model.

1736. MAR07774
   NAD+ [cytosol] → NAD+ [extracellular]

1737. MAR07781
   ADP [cytosol] → ADP [extracellular] Closed in the default model.

1738. MAR07787
   CTP [cytosol] → CTP [extracellular] Closed in the default model.

1739. MAR07798
   CO [cytosol] ⇌ CO [extracellular]

1740. MAR07896
   ethanolamine [cytosol] ⇌ ethanolamine [extracellular]

1741. MAR07898
   ITP [cytosol] ⇌ ITP [extracellular]

1742. MAR07900
   dITP [cytosol] ⇌ dITP [extracellular]

1743. MAR07903
   malonate [cytosol] → malonate [extracellular] Closed in the default model.

1744. MAR07904
   Na+ [extracellular] + selenate [extracellular] → Na+ [cytosol] + selenate [cytosol]
   Genes: SLC13A1

1745. MAR07905
   ADP-ribose [cytosol] → ADP-ribose [extracellular]
   Genes: CD38 Closed in the default model.

1746. MAR07906
   dihydroneopterin [cytosol] → dihydroneopterin [extracellular] Closed in the default model.

1747. MAR07961
   6beta-hydroxytestosterone [cytosol] → 6beta-hydroxytestosterone [extracellular] Closed in the default model.

1748. MAR07964
   ATP [cytosol] + estrone-glucuronide [cytosol] + H2O [cytosol] → ADP [cytosol] + estrone-glucuronide [extracellular] + H+ [cytosol] + Pi [cytosol]
   Genes: ABCC3 Closed in the default model.

1749. MAR07967
   androsterone-glucuronide [cytosol] + ATP [cytosol] + H2O [cytosol] → ADP [cytosol] + androsterone-glucuronide [extracellular] + H+ [cytosol] + Pi [cytosol]
   Genes: ABCC1

1750. MAR07975
   5alpha-dihydrotestosterone-sulfate [cytosol] → 5alpha-dihydrotestosterone-sulfate [extracellular] Closed in the default model.

1751. MAR07979
   testosterone sulfate [cytosol] → testosterone sulfate [extracellular] Closed in the default model.